One subsystem of AGORA2 Staphylococcus aureus M0427, a genome-scale metabolic model of Staphylococcus aureus M0427, version 2.01: 4 reactions and 4 genes.

1. Adenine Phosphoribosyltransferase, EC 2.4.2.7, 2.4.2.8
   Adenine + 5-Phospho-alpha-D-ribose 1-diphosphate => AMP + Diphosphate  (cytosol)
   Genes: U11_RS11600

2. Guanine Phosphoribosyltransferase, EC 2.4.2.22, 2.4.2.7, 2.4.2.8
   Guanine + 5-Phospho-alpha-D-ribose 1-diphosphate => GMP + Diphosphate  (cytosol)
   Genes: U11_RS06100

3. Hypoxanthine Phosphoribosyltransferase (Hypoxanthine), EC 2.4.2.8
   Hypoxanthine + 5-Phospho-alpha-D-ribose 1-diphosphate => IMP + Diphosphate  (cytosol)
   Genes: U11_RS06100

4. uracil phosphoribosyltransferase, EC 2.4.2.9
   5-Phospho-alpha-D-ribose 1-diphosphate + uracil => Diphosphate + UMP  (cytosol)
   Genes: (U11_RS14005 or U11_RS09455) and U11_RS09455

Genes: U11_RS11600, U11_RS06100, U11_RS14005, U11_RS09455

Subsystem: Nucleotide salvage pathway